Organism: Escherichia coli K-12
Category: Metabolite Pathway / Signaling

Summary
The iron ion (Fe²⁺) effector pathway plays a critical role in iron acquisition and homeostasis, particularly under conditions where iron is limited or tightly sequestered in the environment. This pathway is regulated by IscR, a transcription factor that also functions as a sensor of iron-sulfur (Fe-S) cluster status within the cell. IscR adjusts gene expression in response to intracellular Fe²⁺ availability and Fe-S cluster demand. While IscR is primarily known for regulating Fe-S cluster biogenesis genes, it also contributes to broader iron homeostasis by modulating expression of iron transport systems, especially under iron-depleted or oxidative stress conditions. Key genes associated with the IscR regulog include the fbpABC operon, which encodes a high-affinity ferric iron (Fe³⁺) transport system that is functionally relevant when Fe²⁺ is oxidized or scarce: fbpA – Encodes a periplasmic iron-binding protein that captures ferric iron and delivers it to the membrane transport complex. fbpB – Encodes a membrane permease component of the transporter, forming a channel for iron translocation across the inner membrane. fbpC – Encodes an ATP-binding cassette (ABC) transporter ATPase, providing energy for active transport of iron into the cytoplasm. Together, these genes form the FbpABC transporter, a highly conserved system for iron import, particularly under iron-limiting conditions. Regulation by IscR allows the cell to integrate iron uptake with Fe-S cluster assembly and oxidative stress response, helping maintain iron homeostasis and protect against iron-mediated toxicity.

References
PMID 24466226, PMID 6280141, PMID 6280140, PMID 9278503

Pathway: Iron ion, (Fe2+) (SMP0552642)